ModelinRefCondition_dgdg184_6_9_12_15_c (bgoli/cbmpy-dev): Pyruvate metabolism
Organism: an organism or community that the file does not name
5 reactions.
The model file names no subsystems; reactions are grouped by the subsystem or pathway that their identifiers have in BiGG, VMH, KEGG or MetaCyc, so a group may be only a fragment of its pathway.

1. D-Lactaldehyde_NAD+ oxidoreductase (glutathione-formylating) (LALDO)
   NAD+ + Reduced glutathione + D-Lactaldehyde <=> H+ + NADH + (R)-S-Lactoylglutathione  (cytosol)

2. D-lactate dehydrogenase (LDH_D), EC 1.1.1.28
   NAD+ + D-Lactate <=> H+ + NADH + Pyruvate  (cytosol)

3. acetate kinase (ACKr), EC 2.7.2.1, 2.7.2.15
   ATP + Acetate <=> ADP + Acetyl phosphate  (cytosol)

4. phosphotransacetylase (PTAr), EC 2.3.1.8
   Acetyl-CoA + Phosphate <=> CoA + Acetyl phosphate  (cytosol)

5. acetyl-CoA synthetase (ACS), EC 6.2.1.1
   ATP + CoA + Acetate => Diphosphate + Acetyl-CoA + AMP  (cytosol)